One subsystem of SRR22360839_bin.5 (ParkinsonLab/Chicken_microbiome), a genome-scale metabolic model of an organism or community that the file does not name: 4 reactions and 2 genes.

- H2O + NAD + 4-Hydroxymuconic semialdehyde -> 2 H+ + NADH + Maleylacetate in the cytosol. 4-Hydroxymuconic-semialdehyde:NAD+ oxidoreductase (EC 1.2.1.61), encoded by k141_16491_4654_3221. KEGG R05236; MetaNetX MNXR109412.
- H+ + NADH + Maleylacetate -> NAD + 3-Oxoadipate in the cytosol. 3-oxoadipate:NAD+ oxidoreductase (EC 1.3.1.32), encoded by k141_16491_4645_3191. KEGG R02988; MetaNetX MNXR107871.
- H+ + NADPH + Maleylacetate -> NADP + 3-Oxoadipate in the cytosol. 3-oxoadipate:NADP+ oxidoreductase (EC 1.3.1.32), encoded by k141_16491_4645_3191. KEGG R02989; MetaNetX MNXR107872.
- H+ + NADH + 5-Methylmaleylacetate -> NAD + 2-Methyl-3-oxoadipate in the cytosol. maleylacetate reductase (EC 1.3.1.32), encoded by k141_16491_4645_3191.

Genes: k141_16491_4645_3191, k141_16491_4654_3221

Subsystem: 4-nitrophenol degradation I